A KEGG organism pathway
Organism: Lycium barbarum (goji berry) (Eukaryotes > Plants > Eudicots > Nightshade family) (part 13 of 14)
The steps and any description are KEGG's general ones. This genome's genes are matched to them by orthology.

Further reactions:
* D-Glucosamine <=> D-Glucosamine 6-phosphate. ATP + D-Glucosamine <=> ADP + D-Glucosamine 6-phosphate (R01961, EC 2.7.1.1). Catalysed by hexokinase: 132625112, 132628114, 132633420, 132636835, 132643620, 132645846.
* (S)-Limonene <=> Geranyl diphosphate. Geranyl diphosphate <=> (S)-Limonene + Diphosphate (R02013, EC 4.2.3.16). Catalysed by (-)-camphene/tricyclene/(4S)-limonene/myrcene synthase: 132598839.
* O-Acetyl-L-homoserine <=> L-Homocysteine. O-Acetyl-L-homoserine + Thiosulfate + Thioredoxin + H+ <=> L-Homocysteine + Sulfite + Thioredoxin disulfide + Acetate (R02026). Catalysed by cystathionine gamma-synthase: 132620399, 132621300.
* Imidazole-4-acetaldehyde <=> Imidazole-4-acetate. Imidazole-4-acetaldehyde + NAD+ + H2O <=> Imidazole-4-acetate + NADH + H+ (R04065, EC 1.2.1.3). Catalysed by aldehyde dehydrogenase (NAD+): 132604499, 132624156, 132624824, 132624825, 132626528, 132632772, 132641369, 132641449; aldehyde dehydrogenase family 7 member A1: 132610006, 132633524.
* 5alpha-Pregnane-3,20-dione <=> Progesterone. 5alpha-Pregnane-3,20-dione + NADP+ <=> Progesterone + NADPH + H+ (R02208, EC 1.3.1.22). Catalysed by 3-oxo-5-alpha-steroid 4-dehydrogenase 3 / polyprenol reductase: 132599242.
* Arachidonate <=> Phosphatidylcholine. Phosphatidylcholine + H2O <=> 1-Acyl-sn-glycero-3-phosphocholine + Arachidonate (R01317, EC 3.1.1.4). Catalysed by secretory phospholipase A2: 132603315; TAG lipase / steryl ester hydrolase / phospholipase A2 / LPA acyltransferase: 132605498, 132607429.
* Nicotinamide-beta-riboside <=> Nicotinamide D-ribonucleotide. Nicotinamide D-ribonucleotide + H2O <=> Nicotinamide-beta-riboside + Orthophosphate (R02323, EC 3.1.3.5, 3.1.3.-). Catalysed by 5'/3'-nucleotidase: 132611949, 132618688, 132633481, 132642137, 132642148, 132642163; pyrimidine and pyridine-specific 5'-nucleotidase: 132599820.
* Nicotinamide D-ribonucleotide <=> NAD+. NAD+ + H2O <=> AMP + Nicotinamide D-ribonucleotide (R00103, EC 3.6.1.22, 3.6.1.9). Catalysed by ectonucleotide pyrophosphatase/phosphodiesterase family member 1/3: 132616833; NAD+ diphosphatase: 132604865.
* Nicotinamide D-ribonucleotide <=> NAD+. ATP + Nicotinamide D-ribonucleotide <=> Diphosphate + NAD+ (R00137, EC 2.7.7.1, 2.7.7.18). Catalysed by nicotinamide mononucleotide adenylyltransferase: 132618316.
* Deoxycytidine <=> Deoxyuridine. Deoxycytidine + H2O <=> Deoxyuridine + Ammonia (R02485, EC 3.5.4.5). Catalysed by cytidine deaminase: 132617656.
* Deoxyuridine <=> dUMP. ATP + Deoxyuridine <=> ADP + dUMP (R02099, EC 2.7.1.21). Catalysed by thymidine kinase: 132614602, 132636686, 132643577.
* Deoxyuridine <=> dUMP. dUMP + H2O <=> Deoxyuridine + Orthophosphate (R02102, EC 3.1.3.5, 3.1.3.89). Catalysed by 5'/3'-nucleotidase: 132611949, 132618688, 132633481, 132642137, 132642148, 132642163; 5'-deoxynucleotidase: 132602889, 132641864.
* Cinnamaldehyde <=> Cinnamoyl-CoA. Cinnamaldehyde + CoA + NADP+ <=> Cinnamoyl-CoA + NADPH + H+ (R02506, EC 1.2.1.44). Catalysed by cinnamoyl-CoA reductase: 132598990, 132633020.
* Cinnamoyl-CoA <=> trans-Cinnamate. ATP + trans-Cinnamate + CoA <=> AMP + Diphosphate + Cinnamoyl-CoA (R02255, EC 6.2.1.12). Catalysed by 4-coumarate--CoA ligase: 132599227, 132600449, 132602796, 132603613, 132616475, 132616477, 132621398, 132632245, 132632506, 132633116, 132635382, 132635383.
* (R)-S-Lactoylglutathione <=> Methylglyoxal. (R)-S-Lactoylglutathione <=> Glutathione + Methylglyoxal (R02530, EC 4.4.1.5). Catalysed by lactoylglutathione lyase: 132600451, 132600452, 132625031, 132635790, 132636812.
* Prostaglandin F2alpha <=> Prostaglandin E2. Prostaglandin F2alpha + NADP+ <=> Prostaglandin E2 + NADPH + H+ (R02581, EC 1.1.1.184, 1.1.1.189). Catalysed by carbonyl reductase 1: 132599331, 132602341, 132634319, 132638465.
* Prostaglandin E2 <=> Prostaglandin H2. Prostaglandin H2 <=> Prostaglandin E2 (R02265, EC 5.3.99.3). Catalysed by microsomal prostaglandin-E synthase 2: 132628137.
* N-Trimethyl-2-aminoethylphosphonate <=> CMP-N-trimethyl-2-aminoethylphosphonate. CTP + N-Trimethyl-2-aminoethylphosphonate <=> Diphosphate + CMP-N-trimethyl-2-aminoethylphosphonate (R02590, EC 2.7.7.15). Catalysed by choline-phosphate cytidylyltransferase: 132621233, 132640879.
* beta-D-Fructose 2,6-bisphosphate <=> beta-D-Fructose 6-phosphate. beta-D-Fructose 2,6-bisphosphate + H2O <=> beta-D-Fructose 6-phosphate + Orthophosphate (R02731, EC 3.1.3.46). Catalysed by 6-phosphofructo-2-kinase / fructose-2,6-biphosphatase 3: 132606356.
* beta-D-Fructose 6-phosphate <=> alpha-D-Glucose 6-phosphate. alpha-D-Glucose 6-phosphate <=> beta-D-Fructose 6-phosphate (R02740, EC 5.3.1.9). Catalysed by glucose-6-phosphate isomerase: 132618765, 132627608.
* 2-Deoxy-D-ribose 5-phosphate <=> Deoxyribose. 2-Deoxy-D-ribose 5-phosphate + ADP <=> Deoxyribose + ATP (R02750, EC 2.7.1.15). Catalysed by ribokinase: 132616788.
* 3-Oxoacyl-[acyl-carrier protein] <=> (3R)-3-Hydroxyacyl-[acyl-carrier protein]. (3R)-3-Hydroxyacyl-[acyl-carrier protein] + NADP+ <=> 3-Oxoacyl-[acyl-carrier protein] + NADPH + H+ (R02767, EC 1.1.1.100). Catalysed by 3-oxoacyl-[acyl-carrier protein] reductase: 132600892, 132601825, 132625652, 132641240.
* (3R)-3-Hydroxyacyl-[acyl-carrier protein] <=> trans-2,3-Dehydroacyl-[acyl-carrier protein]. (3R)-3-Hydroxyacyl-[acyl-carrier protein] <=> trans-2,3-Dehydroacyl-[acyl-carrier protein] + H2O (R10208, EC 4.2.1.59). Catalysed by 3-hydroxyacyl-[acyl-carrier-protein] dehydratase: 132598774, 132606412.
* UDPMurNAc(oyl-L-Ala-D-gamma-Glu-L-Lys-D-Ala-D-Ala) <=> MurAc(oyl-L-Ala-D-gamma-Glu-L-Lys-D-Ala-D-Ala)-diphospho-undecaprenol. UDPMurNAc(oyl-L-Ala-D-gamma-Glu-L-Lys-D-Ala-D-Ala) + di-trans,poly-cis-Undecaprenyl phosphate <=> UMP + MurAc(oyl-L-Ala-D-gamma-Glu-L-Lys-D-Ala-D-Ala)-diphospho-undecaprenol (R05629, EC 2.7.8.13). Catalysed by phospho-N-acetylmuramoyl-pentapeptide-transferase: 132623544.
* MurAc(oyl-L-Ala-D-gamma-Glu-L-Lys-D-Ala-D-Ala)-diphospho-undecaprenol <=> Undecaprenyl-diphospho-N-acetylmuramoyl-(N-acetylglucosamine)-L-alanyl-gamma-D-glutamyl-L-lysyl-D-alanyl-D-alanine. MurAc(oyl-L-Ala-D-gamma-Glu-L-Lys-D-Ala-D-Ala)-diphospho-undecaprenol + UDP-N-acetyl-alpha-D-glucosamine <=> Undecaprenyl-diphospho-N-acetylmuramoyl-(N-acetylglucosamine)-L-alanyl-gamma-D-glutamyl-L-lysyl-D-alanyl-D-alanine + UDP (R05662, EC 2.4.1.227). Catalysed by UDP-N-acetylglucosamine--N-acetylmuramyl-(pentapeptide) pyrophosphoryl-undecaprenol N-acetylglucosamine transferase: 132633218.
* XTP <=> Xanthosine 5'-phosphate. XTP + H2O <=> Xanthosine 5'-phosphate + Diphosphate (R02720, EC 3.6.1.66). Catalysed by XTP/dITP diphosphohydrolase: 132608796.
* Tropine <=> Tropinone. Tropine + NADP+ <=> Tropinone + NADPH + H+ (R02832, EC 1.1.1.206). Catalysed by tropinone reductase I: 132605842, 132606840, 132607264, 132607265, 132607266, 132607275, 132607284, 132607346, 132607363, 132608321, 132615521, 132615805, 132618592, 132630463, 132630465, 132630467, 132637802, 132642863.
* Pantetheine <=> Pantetheine 4'-phosphate. ATP + Pantetheine <=> ADP + Pantetheine 4'-phosphate (R02971, EC 2.7.1.33). Catalysed by type II pantothenate kinase: 132641099.
* Leukotriene B4 <=> Leukotriene A4. Leukotriene A4 + H2O <=> Leukotriene B4 (R03057, EC 3.3.2.6). Catalysed by leukotriene-A4 hydrolase: 132613515, 132614997.
* 3-Mercaptolactate <=> Mercaptopyruvate. 3-Mercaptolactate + NAD+ <=> Mercaptopyruvate + NADH + H+ (R03104, EC 1.1.1.27). Catalysed by L-lactate dehydrogenase: 132609827, 132638144.
* Kaempferol <=> Dihydrokaempferol. Dihydrokaempferol + 2-Oxoglutarate + Oxygen <=> Kaempferol + Succinate + CO2 + H2O (R03126, EC 1.14.20.6). Catalysed by flavonol synthase: 132627034.
* O-Acetyl-L-homoserine <=> L-Cystathionine. O-Acetyl-L-homoserine + L-Cysteine <=> L-Cystathionine + Acetate (R03217, EC 2.5.1.48). Catalysed by cystathionine gamma-synthase: 132620399, 132621300.
* 4-Trimethylammoniobutanal <=> 4-Trimethylammoniobutanoate. 4-Trimethylammoniobutanal + NAD+ + H2O <=> 4-Trimethylammoniobutanoate + NADH + H+ (R03283, EC 1.2.1.3). Catalysed by aldehyde dehydrogenase (NAD+): 132604499, 132624156, 132624824, 132624825, 132626528, 132632772, 132641369, 132641449; aldehyde dehydrogenase family 7 member A1: 132610006, 132633524.
* 1D-myo-Inositol 3,4,5,6-tetrakisphosphate <=> 1D-myo-Inositol 1,3,4,5,6-pentakisphosphate. ATP + 1D-myo-Inositol 3,4,5,6-tetrakisphosphate <=> ADP + 1D-myo-Inositol 1,3,4,5,6-pentakisphosphate (R03479, EC 2.7.1.134). Catalysed by inositol-1,3,4-trisphosphate 5/6-kinase / inositol-tetrakisphosphate 1-kinase: 132602721, 132604045, 132609720, 132627702, 132632286, 132635314.
* 2-Hydroxyglutarate <=> 2-Oxoglutarate. 2-Hydroxyglutarate + FAD <=> 2-Oxoglutarate + FADH2 (R03534, EC 1.1.99.2). Catalysed by 2-hydroxyglutarate dehydrogenase: 132607463.
* 3'-AMP <=> Adenosine. 3'-AMP + H2O <=> Adenosine + Orthophosphate (R01562, EC 3.1.3.6). Catalysed by 5'/3'-nucleotidase: 132611949, 132618688, 132633481, 132642137, 132642148, 132642163.
* 3'-UMP <=> Uridine. 3'-UMP + H2O <=> Uridine + Orthophosphate (R01877, EC 3.1.3.6). Catalysed by 5'/3'-nucleotidase: 132611949, 132618688, 132633481, 132642137, 132642148, 132642163.
* Cyanate <=> Carbamate. Cyanate + H+ + HCO3- <=> CO2 + Carbamate (R03546, EC 4.2.1.104). Catalysed by cyanate lyase: 132609135.
* Carbamate <=> Carbamoyl phosphate. ATP + Carbamate <=> ADP + Carbamoyl phosphate (R01395, EC 6.3.5.5). Catalysed by carbamoyl-phosphate synthase large subunit: 132605173; carbamoyl-phosphate synthase small subunit: 132636878, 132636879.
* L-Selenocysteine <=> L-Alanine + Hydrogen selenide. L-Selenocysteine + Reduced acceptor <=> Hydrogen selenide + L-Alanine + Acceptor (R03599, EC 4.4.1.16). Catalysed by cysteine desulfurase / selenocysteine lyase: 132640143.
* (9Z,11E)-(13S)-13-Hydroperoxyoctadeca-9,11-dienoic acid <=> Linoleate. Linoleate + Oxygen <=> (9Z,11E)-(13S)-13-Hydroperoxyoctadeca-9,11-dienoic acid (R03626, EC 1.13.11.12). Catalysed by lipoxygenase: 132625987, 132625990, 132633528, 132641253, 132641254.
* Linoleate <=> Phosphatidylcholine. Phosphatidylcholine + H2O <=> 1-Acyl-sn-glycero-3-phosphocholine + Linoleate (R07064, EC 3.1.1.4). Catalysed by secretory phospholipase A2: 132603315; TAG lipase / steryl ester hydrolase / phospholipase A2 / LPA acyltransferase: 132605498, 132607429.
* Glutaminyl-tRNA <=> L-Glutamine. ATP + L-Glutamine + tRNA(Gln) <=> AMP + Diphosphate + Glutaminyl-tRNA (R03652, EC 6.1.1.18). Catalysed by glutaminyl-tRNA synthetase: 132641753.
* Aminoacetone <=> Methylglyoxal. Aminoacetone + H2O + Oxygen <=> Methylglyoxal + Ammonia + Hydrogen peroxide (R02529, EC 1.4.3.21). Catalysed by primary-amine oxidase: 132601628, 132601647, 132611042, 132611043, 132618551, 132635052, 132636385, 132641132.
* Phylloquinone <=> Phylloquinol. Phylloquinone + NADH + H+ <=> Phylloquinol + NAD+ (R03816, EC 1.6.5.2). Catalysed by NAD(P)H dehydrogenase (quinone): 132599152, 132606140, 132617472, 132622741, 132623118, 132627703, 132628460.
* Tryparedoxin <=> Tryparedoxin disulfide. 2'-Deoxyribonucleoside diphosphate + Tryparedoxin disulfide + H2O <=> Ribonucleoside diphosphate + Tryparedoxin (R08363, EC 1.17.4.1). Catalysed by ribonucleoside-diphosphate reductase subunit M1: 132613890, 132614000; ribonucleoside-diphosphate reductase subunit M2: 132621350, 132645011.
* Protein lysine <=> Protein N6-methyl-L-lysine. Protein lysine + S-Adenosyl-L-methionine <=> Protein N6-methyl-L-lysine + S-Adenosyl-L-homocysteine (R03875, EC 2.1.1.354, 2.1.1.355, 2.1.1.356, 2.1.1.357, 2.1.1.368, 2.1.1.369, 2.1.1.60). Catalysed by [histone H3]-lysine9 N-trimethyltransferase EHMT: 132604338, 132625061, 132640842; [histone H3]-lysine4/36 N-trimethyltransferase SMYD: 132641288; [histone H3]-lysine27 N-trimethyltransferase EZH2: 132644930; [histone H3]-lysine36 N-dimethyltransferase SETMAR: 132626579; calmodulin-lysine N-methyltransferase: 132618362; [histone H3]-lysine4 N-trimethyltransferase ATXR3: 132616536; [histone H3]-lysine9 N-dimethyltransferase: 132607600, 132636328; [histone H3]-lysine27 N-methyltransferase: 132614972, 132632114.
* Protein N6-methyl-L-lysine <=> Protein N6,N6-dimethyl-L-lysine. S-Adenosyl-L-methionine + Protein N6-methyl-L-lysine <=> S-Adenosyl-L-homocysteine + Protein N6,N6-dimethyl-L-lysine (R04866, EC 2.1.1.354, 2.1.1.355, 2.1.1.356, 2.1.1.357, 2.1.1.368, 2.1.1.60). Catalysed by [histone H3]-lysine9 N-trimethyltransferase EHMT: 132604338, 132625061, 132640842; [histone H3]-lysine4/36 N-trimethyltransferase SMYD: 132641288; [histone H3]-lysine27 N-trimethyltransferase EZH2: 132644930; [histone H3]-lysine36 N-dimethyltransferase SETMAR: 132626579; calmodulin-lysine N-methyltransferase: 132618362; [histone H3]-lysine4 N-trimethyltransferase ATXR3: 132616536; [histone H3]-lysine9 N-dimethyltransferase: 132607600, 132636328.
* Protein N6,N6-dimethyl-L-lysine <=> Protein N6,N6,N6-trimethyl-L-lysine. S-Adenosyl-L-methionine + Protein N6,N6-dimethyl-L-lysine <=> S-Adenosyl-L-homocysteine + Protein N6,N6,N6-trimethyl-L-lysine (R04867, EC 2.1.1.354, 2.1.1.355, 2.1.1.356, 2.1.1.60). Catalysed by [histone H3]-lysine9 N-trimethyltransferase EHMT: 132604338, 132625061, 132640842; [histone H3]-lysine4/36 N-trimethyltransferase SMYD: 132641288; [histone H3]-lysine27 N-trimethyltransferase EZH2: 132644930; calmodulin-lysine N-methyltransferase: 132618362; [histone H3]-lysine4 N-trimethyltransferase ATXR3: 132616536.
* Glutaminyl-tRNA <=> L-Glutamyl-tRNA(Gln). Glutaminyl-tRNA + L-Glutamate + Orthophosphate + ADP <=> L-Glutamyl-tRNA(Gln) + L-Glutamine + ATP + H2O (R03905, EC 6.3.5.7). Catalysed by aspartyl-tRNA(Asn)/glutamyl-tRNA(Gln) amidotransferase subunit A: 132600846, 132629790; aspartyl-tRNA(Asn)/glutamyl-tRNA(Gln) amidotransferase subunit B: 132608905; aspartyl-tRNA(Asn)/glutamyl-tRNA(Gln) amidotransferase subunit C: 132617235, 132618282, 132619658, 132620406, 132635840.
* 1,4-beta-D-Xylan <=> UDP-D-xylose. UDP-D-xylose + 1,4-beta-D-Xylan <=> UDP + 1,4-beta-D-Xylan (R03928, EC 2.4.2.24). Catalysed by 1,4-beta-D-xylan synthase: 132609124.
* 3'-CMP <=> Cytidine. 3'-CMP + H2O <=> Cytidine + Orthophosphate (R02370, EC 3.1.3.6). Catalysed by 5'/3'-nucleotidase: 132611949, 132618688, 132633481, 132642137, 132642148, 132642163.
* 3-Hydroxyisovaleryl-CoA <=> 3-Methylcrotonyl-CoA. 3-Hydroxyisovaleryl-CoA <=> 3-Methylcrotonyl-CoA + H2O (R04137, EC 4.2.1.17). Catalysed by enoyl-CoA hydratase: 132626722.
* Globoside <=> alpha-D-Galactosyl-(1->4)-beta-D-galactosyl-(1->4)-beta-D-glucosyl-(1<->1)-ceramide. alpha-D-Galactosyl-(1->4)-beta-D-galactosyl-(1->4)-beta-D-glucosyl-(1<->1)-ceramide + N-Acetyl-D-galactosamine <=> Globoside + H2O (R04184, EC 3.2.1.52). Catalysed by hexosaminidase: 132613873, 132640170, 132645086.
* alpha-D-Galactosyl-(1->4)-beta-D-galactosyl-(1->4)-beta-D-glucosyl-(1<->1)-ceramide <=> Lactosylceramide. alpha-D-Galactosyl-(1->4)-beta-D-galactosyl-(1->4)-beta-D-glucosyl-(1<->1)-ceramide + H2O <=> D-Galactose + Lactosylceramide (R03618, EC 3.2.1.22). Catalysed by alpha-galactosidase: 132611307, 132614071, 132614072, 132632456.
* (2S,3S)-3-Hydroxy-2-methylbutanoyl-CoA <=> 2-Methylbut-2-enoyl-CoA. (2S,3S)-3-Hydroxy-2-methylbutanoyl-CoA <=> 2-Methylbut-2-enoyl-CoA + H2O (R04204, EC 4.2.1.17). Catalysed by enoyl-CoA hydratase: 132626722.
* 2-Methylbut-2-enoyl-CoA <=> (S)-2-Methylbutanoyl-CoA. (S)-2-Methylbutanoyl-CoA + Acceptor <=> 2-Methylbut-2-enoyl-CoA + Reduced acceptor (R03172, EC 1.3.8.7). Catalysed by acyl-CoA dehydrogenase: 132640214.
* 2-Aminoethylphosphonate <=> CMP-2-aminoethylphosphonate. CTP + 2-Aminoethylphosphonate <=> Diphosphate + CMP-2-aminoethylphosphonate (R04247, EC 2.7.7.14). Catalysed by ethanolamine-phosphate cytidylyltransferase: 132603282, 132606700, 132640594.
* CMP-2-aminoethylphosphonate <=> Diacylglyceryl-2-aminoethylphosphonate. CMP-2-aminoethylphosphonate + 1,2-Diacyl-sn-glycerol <=> CMP + Diacylglyceryl-2-aminoethylphosphonate (R04920, EC 2.7.8.1). Catalysed by ethanolaminephosphotransferase: 132641874.
* O-1-Alk-1-enyl-2-acyl-sn-glycero-3-phosphoethanolamine <=> 1-Alkenyl-2-acylglycerol. O-1-Alk-1-enyl-2-acyl-sn-glycero-3-phosphoethanolamine + H2O <=> 1-Alkenyl-2-acylglycerol + Ethanolamine phosphate (R07381, EC 3.1.4.3). Catalysed by phospholipase C: 132626385, 132631185, 132632463.
* O-1-Alk-1-enyl-2-acyl-sn-glycero-3-phosphoethanolamine <=> 1-Alkenyl-2-acylglycerol. O-1-Alk-1-enyl-2-acyl-sn-glycero-3-phosphoethanolamine + CMP <=> 1-Alkenyl-2-acylglycerol + CDP-ethanolamine (R07384, EC 2.7.8.1). Catalysed by ethanolaminephosphotransferase: 132641874.
* O-1-Alk-1-enyl-2-acyl-sn-glycero-3-phosphoethanolamine <=> 2-Acyl-1-(1-alkenyl)-sn-glycero-3-phosphate. O-1-Alk-1-enyl-2-acyl-sn-glycero-3-phosphoethanolamine + H2O <=> 2-Acyl-1-(1-alkenyl)-sn-glycero-3-phosphate + Ethanolamine (R07385, EC 3.1.4.4). Catalysed by phospholipase D1/2: 132598714, 132600143, 132623294, 132624889, 132625017, 132626672, 132628158, 132632989, 132633021, 132633457, 132634987, 132635798, 132636212, 132645645, 132645998; phospholipase D3/4: 132635632.
* Phosphatidylinositol-3,4,5-trisphosphate <=> 1-Phosphatidyl-D-myo-inositol 4,5-bisphosphate. Phosphatidylinositol-3,4,5-trisphosphate + H2O <=> 1-Phosphatidyl-D-myo-inositol 4,5-bisphosphate + Orthophosphate (R04513, EC 3.1.3.67). Catalysed by phosphatidylinositol-3,4,5-trisphosphate 3-phosphatase and dual-specificity protein phosphatase PTEN: 132599007, 132618433, 132623374.
* D-Galactosyl-N-acetyl-D-galactosaminyl-(N-acetylneuraminyl)-D-galactosyl-D-glucosylceramide <=> N-Acetyl-D-galactosaminyl-(N-acetylneuraminyl)-D-galactosyl-D-glucosylceramide. D-Galactosyl-N-acetyl-D-galactosaminyl-(N-acetylneuraminyl)-D-galactosyl-D-glucosylceramide + H2O <=> N-Acetyl-D-galactosaminyl-(N-acetylneuraminyl)-D-galactosyl-D-glucosylceramide + D-Galactose (R04633, EC 3.2.1.23). Catalysed by beta-galactosidase: 132645576.
* N-Acetyl-D-galactosaminyl-(N-acetylneuraminyl)-D-galactosyl-D-glucosylceramide <=> GM3. N-Acetyl-D-galactosaminyl-(N-acetylneuraminyl)-D-galactosyl-D-glucosylceramide + H2O <=> GM3 + N-Acetyl-D-galactosamine (R04586, EC 3.2.1.52). Catalysed by hexosaminidase: 132613873, 132640170, 132645086.
* 5-Hydroxyindoleacetaldehyde <=> 5-Hydroxyindoleacetate. 5-Hydroxyindoleacetaldehyde + NAD+ + H2O <=> 5-Hydroxyindoleacetate + H+ + NADH (R04903, EC 1.2.1.3). Catalysed by aldehyde dehydrogenase (NAD+): 132604499, 132624156, 132624824, 132624825, 132626528, 132632772, 132641369, 132641449; aldehyde dehydrogenase family 7 member A1: 132610006, 132633524.
* 5-Hydroxykynurenamine <=> 5-Hydroxykynurenine. 5-Hydroxykynurenamine + CO2 <=> 5-Hydroxykynurenine (R04909, EC 4.1.1.28). Catalysed by aromatic-L-amino-acid/L-tryptophan decarboxylase: 132610369, 132618838.
* L-Selenocysteine <=> L-Selenocystathionine. O-Phosphorylhomoserine + L-Selenocysteine <=> L-Selenocystathionine + Orthophosphate (R04944, EC 2.5.1.48). Catalysed by cystathionine gamma-synthase: 132620399, 132621300.
* L-Selenocystathionine <=> Selenohomocysteine. L-Selenocystathionine + H2O <=> Selenohomocysteine + Ammonia + Pyruvate (R04941, EC 4.4.1.13). Catalysed by cysteine-S-conjugate beta-lyase: 132607436.
* Selenohomocysteine <=> L-Selenomethionine. Selenohomocysteine + 5-Methyltetrahydropteroyltri-L-glutamate <=> L-Selenomethionine + Tetrahydropteroyltri-L-glutamate (R09365, EC 2.1.1.14). Catalysed by 5-methyltetrahydropteroyltriglutamate--homocysteine methyltransferase: 132607271, 132607617, 132626306.
* L-Selenomethionine <=> Methaneselenol. L-Selenomethionine + H2O <=> Methaneselenol + Ammonia + 2-Oxobutanoate (R04770, EC 4.4.1.11). Catalysed by methionine-gamma-lyase: 132634713, 132634714.
* L-Selenomethionine <=> Se-Methylselenomethionine. S-Adenosyl-L-methionine + L-Selenomethionine <=> S-Adenosyl-L-homocysteine + Se-Methylselenomethionine (R04772, EC 2.1.1.12). Catalysed by methionine S-methyltransferase: 132598588.
* L-Selenomethionine <=> Selenomethionyl-tRNA(Met). ATP + L-Selenomethionine + tRNA(Met) <=> AMP + Diphosphate + Selenomethionyl-tRNA(Met) (R04773, EC 6.1.1.10). Catalysed by methionyl-tRNA synthetase: 132603257, 132640185, 132640277.
* L-Selenocysteine <=> L-Selenocystathionine. O-Succinyl-L-homoserine + L-Selenocysteine <=> L-Selenocystathionine + Succinate (R04946, EC 2.5.1.48). Catalysed by cystathionine gamma-synthase: 132620399, 132621300.
* GA1 <=> GA2. GA1 + H2O <=> GA2 + D-Galactose (R05112, EC 3.2.1.23). Catalysed by beta-galactosidase: 132645576.
* GA2 <=> Lactosylceramide. GA2 + H2O <=> Lactosylceramide + N-Acetyl-D-galactosamine (R03492, EC 3.2.1.52). Catalysed by hexosaminidase: 132613873, 132640170, 132645086.
* Guanosine 3'-phosphate <=> Guanosine. Guanosine 3'-phosphate + H2O <=> Guanosine + Orthophosphate (R02148, EC 3.1.3.6). Catalysed by 5'/3'-nucleotidase: 132611949, 132618688, 132633481, 132642137, 132642148, 132642163.
* trans-3-Chloroacrylic acid <=> trans-3-Chloroallyl aldehyde. trans-3-Chloroallyl aldehyde + H2O <=> trans-3-Chloroacrylic acid + 2 H+ (R05237, EC 1.2.1.3). Catalysed by aldehyde dehydrogenase (NAD+): 132604499, 132624156, 132624824, 132624825, 132626528, 132632772, 132641369, 132641449.
* trans-3-Chloroallyl aldehyde <=> trans-3-Chloro-2-propene-1-ol. trans-3-Chloro-2-propene-1-ol + NAD+ <=> trans-3-Chloroallyl aldehyde + NADH + H+ (R05233, EC 1.1.1.1). Catalysed by alcohol dehydrogenase: 132602076, 132634698; S-(hydroxymethyl)glutathione dehydrogenase / alcohol dehydrogenase: 132600332, 132604175, 132610358, 132615100, 132615681, 132627557, 132628177, 132628179.
* cis-3-Chloroacrylic acid <=> cis-3-Chloroallyl aldehyde. cis-3-Chloroallyl aldehyde + H2O <=> cis-3-Chloroacrylic acid + 2 H+ (R05238, EC 1.2.1.3). Catalysed by aldehyde dehydrogenase (NAD+): 132604499, 132624156, 132624824, 132624825, 132626528, 132632772, 132641369, 132641449.
* cis-3-Chloroallyl aldehyde <=> cis-3-Chloro-2-propene-1-ol. cis-3-Chloro-2-propene-1-ol + NAD+ <=> cis-3-Chloroallyl aldehyde + NADH + H+ (R05234, EC 1.1.1.1). Catalysed by alcohol dehydrogenase: 132602076, 132634698; S-(hydroxymethyl)glutathione dehydrogenase / alcohol dehydrogenase: 132600332, 132604175, 132610358, 132615100, 132615681, 132627557, 132628177, 132628179.
* Chloroacetic acid <=> Chloroacetaldehyde. Chloroacetaldehyde + NAD+ + H2O <=> Chloroacetic acid + NADH + H+ (R05286, EC 1.2.1.3). Catalysed by aldehyde dehydrogenase (NAD+): 132604499, 132624156, 132624824, 132624825, 132626528, 132632772, 132641369, 132641449.
* 1-Phosphatidyl-1D-myo-inositol 3,5-bisphosphate <=> 1-Phosphatidyl-1D-myo-inositol 3-phosphate. ATP + 1-Phosphatidyl-1D-myo-inositol 3-phosphate <=> ADP + 1-Phosphatidyl-1D-myo-inositol 3,5-bisphosphate (R05802, EC 2.7.1.150). Catalysed by 1-phosphatidylinositol-3-phosphate 5-kinase: 132603347, 132603768, 132606171, 132614526, 132627090, 132633550, 132641615, 132643856.
* L-Allothreonine <=> Glycine. L-Allothreonine <=> Glycine + Acetaldehyde (R06171, EC 4.1.2.48). Catalysed by threonine aldolase: 132613360.
* Kaempferol <=> Quercetin. Kaempferol + [Reduced NADPH---hemoprotein reductase] + Oxygen <=> Quercetin + [Oxidized NADPH---hemoprotein reductase] + H2O (R06538, EC 1.14.14.82). Catalysed by flavonoid 3'-monooxygenase: 132632867.
* (-)-Epicatechin <=> Cyanidin. (-)-Epicatechin + 2 NADP+ <=> Cyanidin + 2 NADPH + H+ (R06542, EC 1.3.1.77). Catalysed by anthocyanidin reductase: 132617081.
* Cyanidin <=> Leucocyanidin. Cyanidin + Succinate + CO2 + 2 H2O <=> Leucocyanidin + 2-Oxoglutarate + Oxygen + H+ (R05036, EC 1.14.20.4). Catalysed by anthocyanidin synthase: 132634997.
* Leucocyanidin <=> Taxifolin. Leucocyanidin + NADP+ <=> Taxifolin + NADPH + H+ (R03636, EC 1.1.1.219). Catalysed by bifunctional dihydroflavonol 4-reductase/flavanone 4-reductase: 132625196.
* Leucocyanidin <=> Taxifolin. Leucocyanidin + 2-Oxoglutarate + Oxygen <=> Taxifolin + Succinate + CO2 + H2O (R05723, EC 1.14.20.4). Catalysed by anthocyanidin synthase: 132634997.
* 4-(1-Methyl-2-pyrrolidinyl)-3-oxobutanoate <=> Tropinone (R06733). Catalysed by ecgonone synthase: 132605462, 132609369, 132636906, 132640729.
* 1-(1-Alkenyl)-sn-glycero-3-phosphoethanolamine <=> O-1-Alk-1-enyl-2-acyl-sn-glycero-3-phosphoethanolamine. O-1-Alk-1-enyl-2-acyl-sn-glycero-3-phosphoethanolamine + H2O <=> 1-(1-Alkenyl)-sn-glycero-3-phosphoethanolamine + Carboxylate (R07379, EC 3.1.1.4). Catalysed by secretory phospholipase A2: 132603315; TAG lipase / steryl ester hydrolase / phospholipase A2 / LPA acyltransferase: 132605498, 132607429.
* Teasterone <=> Cathasterone. Cathasterone + Oxygen + Reduced acceptor <=> Teasterone + H2O + Acceptor (R07431, EC 1.14.-.-). Catalysed by 3-epi-6-deoxocathasterone 23-monooxygenase: 132621147; 3-epi-6-deoxocathasterone 23-monooxygenase: 132634380.
* Cathasterone <=> 6-Oxocampestanol. 6-Oxocampestanol + Oxygen + NADPH <=> Cathasterone + NADP+ + H2O (R07430, EC 1.14.13.-). Catalysed by steroid 22S-hydroxylase: 132623588.
* Campestanol <=> 6-Deoxocathasterone. Campestanol + Oxygen + [Reduced NADPH---hemoprotein reductase] <=> 6-Deoxocathasterone + [Oxidized NADPH---hemoprotein reductase] + H2O (R07454, EC 1.14.14.178). Catalysed by steroid 22S-hydroxylase: 132623588; steroid 22S-hydroxylase: 132614523, 132618813, 132624769.
* Typhasterol <=> Castasterone. Typhasterol + NADPH + H+ + Oxygen <=> Castasterone + NADP+ + H2O (R07470, EC 1.14.-.-). Catalysed by typhasterol/6-deoxotyphasterol 2alpha-hydroxylase: 132633529, 132633530, 132637031.
* 9-cis-Retinol <=> 9-cis-Retinal. 9-cis-Retinol + NADP+ <=> 9-cis-Retinal + NADPH + H+ (R08383, EC 1.1.1.-). Catalysed by dehydrogenase/reductase SDR family member 4: 132614659, 132615572, 132615723.
* Tropine <=> Littorine. Tropine + Phenyllactylglucose <=> Littorine + D-Glucose (R08432, EC 2.4.1.400). Catalysed by littorine synthase: 132599765, 132601761, 132601933, 132640727.
* N-Acetyl-D-galactosamine <=> N-Acetyl-alpha-D-galactosamine 1-phosphate. N-Acetyl-D-galactosamine + ATP <=> N-Acetyl-alpha-D-galactosamine 1-phosphate + ADP (R08967, EC 2.7.1.157). Catalysed by N-acetylgalactosamine kinase: 132626738.
* 7(1)-Hydroxychlorophyll a <=> Chlorophyll b. 7(1)-Hydroxychlorophyll a + NAD+ <=> Chlorophyll b + NADH + H+ (R09069, EC 1.1.1.294). Catalysed by chlorophyll(ide) b reductase: 132603465, 132608726.
* Chlorophyll b <=> Chlorophyllide b. Chlorophyllide b + Phytyl diphosphate <=> Chlorophyll b + Diphosphate (R09067, EC 2.5.1.62). Catalysed by chlorophyll/bacteriochlorophyll a synthase: 132630833.
* Chlorophyll b <=> Chlorophyllide b. Chlorophyll b + H2O <=> Chlorophyllide b + Phytol (R09068, EC 3.1.1.14). Catalysed by chlorophyllase: 132609766, 132626757, 132636469, 132642467.
* 7(1)-Hydroxychlorophyll a <=> Chlorophyll b. 7(1)-Hydroxychlorophyll a + NADP+ <=> Chlorophyll b + NADPH + H+ (R09070, EC 1.1.1.294). Catalysed by chlorophyll(ide) b reductase: 132603465, 132608726.
* 7(1)-Hydroxychlorophyll a <=> Chlorophyll a. 7(1)-Hydroxychlorophyll a + 2 Reduced ferredoxin + 2 H+ <=> Chlorophyll a + 2 Oxidized ferredoxin + H2O (R09071, EC 1.17.7.2). Catalysed by 7-hydroxymethyl chlorophyll a reductase: 132609451.
* Links Long-chain acyl-CoA and CoA. Long-chain acyl-CoA + H2O <=> Long-chain fatty acid + CoA (R09450, EC 3.1.2.2). Catalysed by acyl-coenzyme A thioesterase 1/2/4: 132645586.
* Leukotriene C4 <=> Leukotriene D4. Leukotriene C4 + H2O <=> Leukotriene D4 + L-Glutamate (R09875, EC 3.4.19.14). Catalysed by gamma-glutamyltranspeptidase / glutathione hydrolase / leukotriene-C4 hydrolase: 132636848, 132640489, 132642299.
* Linamarin <=> Acetone cyanohydrin. Linamarin + H2O <=> Acetone cyanohydrin + beta-D-Glucose (R10040, EC 3.2.1.21). Catalysed by beta-glucosidase: 132608516, 132608913, 132608914, 132608915, 132608916, 132610277, 132614564, 132620128, 132626133, 132627189, 132640409, 132644470; beta-glucosidase: 132600686, 132600689, 132603639, 132603685, 132605813, 132606045, 132613802, 132626320, 132645320; beta-glucosidase: 132602331, 132616564, 132617056, 132618272, 132619234, 132621215, 132633239, 132633240.
* Very-long-chain (3R)-3-hydroxyacyl-CoA <=> Very-long-chain 3-oxoacyl-CoA. Very-long-chain (3R)-3-hydroxyacyl-CoA + NADP+ <=> Very-long-chain 3-oxoacyl-CoA + NADPH + H+ (R10826, EC 1.1.1.330). Catalysed by 17beta-estradiol 17-dehydrogenase / very-long-chain 3-oxoacyl-CoA reductase: 132621672, 132642638.

Name of this pathway: Metabolic pathways - Lycium barbarum (goji berry)
KEGG pathway lbb01100
